One subsystem of SRR9220158.asm1 (Gibbons-Lab/2021_microbiome_course_data), a genome-scale metabolic model of an organism or community that the file does not name: 7 reactions and 7 genes.
The model file names no subsystems; reactions are grouped by the subsystem or pathway that their identifiers have in BiGG, VMH, KEGG or MetaCyc, so a group may be only a fragment of its pathway.

1. Fatty acid  CoA ligase  hexadecanoate, EC 6.2.1.3
   ATP + CoA + Hexadecanoate (n-C16:0) => AMP + Palmitoyl-CoA (n-C16:0CoA) + Diphosphate  (cytosol)
   Genes: k141_131_48 or k141_147_60 or k141_208_193 or k141_208_369 or k141_208_91 or k141_65_183
   Rhea 30751, 30752; KEGG R01280; MetaNetX MNXR99153

2. Fatty acid  CoA ligase  hexadecenoate
   ATP + CoA + Hexadecenoate (n-C16:1) => AMP + Hexadecenoyl-CoA (n-C16:1CoA) + Diphosphate  (cytosol)
   Genes: k141_147_60 or k141_208_193 or k141_208_369 or k141_208_91 or k141_65_183
   MetaNetX MNXR99156

3. Fatty acid  CoA ligase  octadecanoate, EC 6.2.1.3
   ATP + CoA + Octadecanoate (n-C18:0) => AMP + Diphosphate + Stearoyl-CoA (n-C18:0CoA)  (cytosol)
   Genes: k141_147_60 or k141_208_193 or k141_208_369 or k141_65_183
   Rhea 33615, 33616; MetaNetX MNXR99164

4. Fatty acid  CoA ligase  octadecenoate
   ATP + CoA + Octadecenoate (n-C18:1) => AMP + Octadecenoyl-CoA (n-C18:1CoA) + Diphosphate  (cytosol)
   Genes: k141_131_48 or k141_147_60 or k141_208_193 or k141_208_369 or k141_208_91 or k141_65_183 or k141_77_41
   MetaNetX MNXR99168

5. Fatty-acid--CoA ligase
   ATP + CoA + Vaccenic acid => AMP + Diphosphate + Vaccenyl coenzyme A  (cytosol)
   Genes: k141_208_193
   MetaNetX MNXR99170

6. Linoleic acid:CoA ligase (AMP-forming), EC 6.2.1.3
   ATP + CoA + Linoleic acid (all cis C18:2) n-6 => AMP + Linoleic coenzyme A + Diphosphate  (cytosol)
   Genes: k141_147_60 or k141_208_193 or k141_208_369 or k141_65_183
   Rhea 33651, 33652; MetaNetX MNXR99175

7. Fatty-acid--CoA ligase (octanoate), EC 6.2.1.3
   ATP + CoA + Octanoate (n-C8:0) => AMP + Octanoyl-CoA (n-C8:0CoA) + Diphosphate  (cytosol)
   Genes: k141_131_48 or k141_147_60 or k141_208_193 or k141_208_369 or k141_65_183
   Rhea 33631, 33632; MetaNetX MNXR99205

Genes: k141_131_48, k141_147_60, k141_208_193, k141_208_369, k141_208_91, k141_65_183, k141_77_41

Subsystem: Fatty acid activation